Vitamin B6 metabolism in Lactobacillus helveticus
Subsystem of Lactobacillus helveticus M3 (Tjmoutinho/Lactobacillus), a genome-scale metabolic model of Lactobacillus helveticus. It holds 3 reactions and 2 genes.
The model file names no subsystems; reactions are grouped by the subsystem or pathway that their identifiers have in BiGG, VMH, KEGG or MetaCyc, so a group may be only a fragment of its pathway.

1. D-erythrose 4-phosphate:NAD+ oxidoreductase, EC 1.2.1.72
   H2O + NAD + D-Erythrose4-phosphate → NADH + 2 H+ + 4-Phosphoerythronate  (cytosol)
   Genes: 1587_._21_._peg_._693

2. O-Phospho-4-hydroxy-L-threonine:2-oxoglutarate aminotransferase, EC 2.6.1.52
   2-Oxoglutarate + 4-(Phosphonooxy)-threonine ⇌ L-Glutamate + 2-Oxo-3-hydroxy-4-phosphobutanoate  (cytosol)
   Genes: 1587_._21_._peg_._56

3. Pyridoxal 5-phosphate synthase
   L-Glutamine + Glyceraldehyde3-phosphate + D-Ribulose5-phosphate → 3 H2O + Phosphate + Pyridoxal phosphate + L-Glutamate + H+  (cytosol)